model_Cparapsilosis_Clean (Jeong-Ih-Shin/polymicrobial-otitis-gem): Fatty acid metabolism
Organism: an organism or community that the file does not name
82 reactions and 44 genes.

reaction | equation | compartment | EC | gene rule | PMID
R12205__mito: Linoleoyl-CoA + 2 Ferrocytochrome b5 + Oxygen + 2 H+ <=> (9Z,12Z,15Z)-Octadecatrienoyl-CoA + 2 Ferricytochrome b5 + 2 H2O | C00007_Oxygen + 2 C00080_H+ + 2 C00999_Ferrocytochrome b5 + C02050_Linoleoyl-CoA <-> 2 C00001 + 2 C00996_Ferricytochrome b5 + C16162_(9Z,12Z,15Z)-Octadecatrienoyl-CoA | mitochondria | - | CPAR2_801860 | -
R12205__pero: Linoleoyl-CoA + 2 Ferrocytochrome b5 + Oxygen + 2 H+ <=> (9Z,12Z,15Z)-Octadecatrienoyl-CoA + 2 Ferricytochrome b5 + 2 H2O | C00007_Oxygen + 2 C00999_Ferrocytochrome b5 + C02050_Linoleoyl-CoA + 2 C00080_H+ <-> 2 C00996_Ferricytochrome b5 + 2 C00001 + C16162_(9Z,12Z,15Z)-Octadecatrienoyl-CoA | peroxisome | - | CPAR2_801860 | -
R01274__pero: Palmitoyl-CoA + H2O <=> CoA + Hexadecanoic acid | C00154_Palmitoyl-CoA + C00001 <-> C00249_Hexadecanoic acid + C00010_CoA | peroxisome | 3.1.2.2 | CPAR2_209830 | -
R01280__pero: ATP + Hexadecanoic acid + CoA => AMP + Palmitoyl-CoA + Diphosphate | C00002_ATP + C00249_Hexadecanoic acid + C00010_CoA -> C00154_Palmitoyl-CoA + C00013_Diphosphate + C00020_AMP | peroxisome | 6.2.1.3 | CPAR2_805390 or CPAR2_102560 or CPAR2_805410 or CPAR2_102570 or CPAR2_807240 or CPAR2_500820 or CPAR2_701660 or CPAR2_102550 or CPAR2_807230 or CPAR2_805420 or CPAR2_805400 or CPAR2_200640 | -
R04428__cyto: (3R)-3-Hydroxybutanoyl-[acyl-carrier protein] <=> But-2-enoyl-[acyl-carrier protein] + H2O | C04618_(3R)-3-Hydroxybutanoyl-[acyl-carrier protein] <-> C04246_But-2-enoyl-[acyl-carrier protein] + C00001 | cytoplasmic | 2.3.1.86, 2.3.1.85, 4.2.1.59 | CPAR2_302650 or CPAR2_302650 or CPAR2_807400 | -
R01274__cyto: Palmitoyl-CoA + H2O <=> CoA + Hexadecanoic acid | C00154_Palmitoyl-CoA + C00001 <-> C00010_CoA + C00249_Hexadecanoic acid | cytoplasmic | 3.1.2.22 | CPAR2_104150 | -
R01626__cyto: Malonyl-CoA + Acyl-carrier protein <=> CoA + Malonyl-[acyl-carrier protein] | C00229_Acyl-carrier protein + C00083_Malonyl-CoA <-> C00010_CoA + C01209_Malonyl-[acyl-carrier protein] | cytoplasmic | 2.3.1.39 | CPAR2_204700 or CPAR2_302650 | -
R10700__cyto: Hexadecanoyl-[acp] + CoA <=> Palmitoyl-CoA + Acyl-carrier protein | C05764_Hexadecanoyl-[acp] + C00010_CoA <-> C00229_Acyl-carrier protein + C00154_Palmitoyl-CoA | cytoplasmic | 2.3.1.86 | CPAR2_807400 or CPAR2_302650 | -
R01279__cyto: Palmitoyl-CoA + FAD <=> trans-Hexadec-2-enoyl-CoA + FADH2 | C00154_Palmitoyl-CoA + C00016_FAD <-> C05272_trans-Hexadec-2-enoyl-CoA + C01352_FADH2 | cytoplasmic | 1.3.8.7, 1.3.8.8, 1.3.8.9, 1.3.3.6 | CPAR2_807710 or CPAR2_807700 or CPAR2_807600 or CPAR2_807720 | -
R04751__cyto: Hexanoyl-CoA + FAD <=> trans-Hex-2-enoyl-CoA + FADH2 | C00016_FAD + C05270_Hexanoyl-CoA <-> C05271_trans-Hex-2-enoyl-CoA + C01352_FADH2 | cytoplasmic | 1.3.8.1, 1.3.8.7, 1.3.8.8, 1.3.3.6 | CPAR2_807600 or CPAR2_807720 or CPAR2_807710 or CPAR2_807700 | -
R01175__cyto: FADH2 + Crotonoyl-CoA => Butanoyl-CoA + FAD | C00877_Crotonoyl-CoA + C01352_FADH2 -> C00136_Butanoyl-CoA + C00016_FAD | cytoplasmic | 1.3.8.1, 1.3.8.7, 1.3.3.6 | CPAR2_807720 or CPAR2_807600 or CPAR2_807710 or CPAR2_807700 | -
R03777__cyto: Octanoyl-CoA + FAD <=> trans-Oct-2-enoyl-CoA + FADH2 | C00016_FAD + C01944_Octanoyl-CoA <-> C05276_trans-Oct-2-enoyl-CoA + C01352_FADH2 | cytoplasmic | 1.3.8.7, 1.3.8.8, 1.3.3.6 | CPAR2_807600 or CPAR2_807700 or CPAR2_807720 or CPAR2_807710 | -
R03990__cyto: Tetradecanoyl-CoA + FAD <=> trans-Tetradec-2-enoyl-CoA + FADH2 | C02593_Tetradecanoyl-CoA + C00016_FAD <-> C05273_trans-Tetradec-2-enoyl-CoA + C01352_FADH2 | cytoplasmic | 1.3.8.7, 1.3.8.8, 1.3.8.9, 1.3.3.6 | CPAR2_807700 or CPAR2_807600 or CPAR2_807720 or CPAR2_807710 | -
R04754__cyto: Decanoyl-CoA + FAD <=> trans-Dec-2-enoyl-CoA + FADH2 | C05274_Decanoyl-CoA + C00016_FAD <-> C05275_trans-Dec-2-enoyl-CoA + C01352_FADH2 | cytoplasmic | 1.3.8.7, 1.3.8.8, 1.3.3.6 | CPAR2_807700 or CPAR2_807600 or CPAR2_807720 or CPAR2_807710 | -
R03857__cyto: Lauroyl-CoA + FAD <=> 2-trans-Dodecenoyl-CoA + FADH2 | C01832_Lauroyl-CoA + C00016_FAD <-> C03221_2-trans-Dodecenoyl-CoA + C01352_FADH2 | cytoplasmic | 1.3.8.7, 1.3.8.8, 1.3.3.6 | CPAR2_807710 or CPAR2_807600 or CPAR2_807720 or CPAR2_807700 | -
R03856__cyto: Lauroyl-CoA + NADP+ <=> 2-trans-Dodecenoyl-CoA + NADPH + H+ | C01832_Lauroyl-CoA + C00006_NADP+ <-> C00005_NADPH + C03221_2-trans-Dodecenoyl-CoA + C00080_H+ | cytoplasmic | 1.3.1.8 | - | -
R04566__cyto: (3R)-3-Hydroxytetradecanoyl-[acyl-carrier protein] + NADP+ <=> 3-Oxotetradecanoyl-[acp] + NADPH + H+ | C04688_(3R)-3-Hydroxytetradecanoyl-[acyl-carrier protein] + C00006_NADP+ <-> C05759_3-Oxotetradecanoyl-[acp] + C00005_NADPH + C00080_H+ | cytoplasmic | 1.1.1.100, 2.3.1.86, 2.3.1.85 | CPAR2_105380 or CPAR2_807400 or CPAR2_803490 or CPAR2_302650 or CPAR2_807400 | -
R04430__cyto: Butyryl-[acp] + NADP+ => But-2-enoyl-[acyl-carrier protein] + NADPH + H+ | C04246_But-2-enoyl-[acyl-carrier protein] + C00005_NADPH + C00080_H+ -> C05745_Butyryl-[acp] + C00006_NADP+ | cytoplasmic | 1.3.1.104, 1.3.1.39, 2.3.1.86, 2.3.1.85, 1.3.1.10 | CPAR2_504100 or CPAR2_807400 or CPAR2_302650 or CPAR2_804560 | -
R04964__cyto: (R)-3-Hydroxydodecanoyl-[acp] + NADP+ <=> 3-Oxododecanoyl-[acp] + NADPH + H+ | C00006_NADP+ + C05757_(R)-3-Hydroxydodecanoyl-[acp] <-> C05756_3-Oxododecanoyl-[acp] + C00005_NADPH + C00080_H+ | cytoplasmic | 1.1.1.100, 2.3.1.86, 2.3.1.85 | CPAR2_105380 or CPAR2_807400 or CPAR2_302650 or CPAR2_807400 or CPAR2_803490 | -
R04533__cyto: (3R)-3-Hydroxybutanoyl-[acyl-carrier protein] + NADP+ <=> Acetoacetyl-[acp] + NADPH + H+ | C04618_(3R)-3-Hydroxybutanoyl-[acyl-carrier protein] + C00006_NADP+ <-> C00005_NADPH + C05744_Acetoacetyl-[acp] + C00080_H+ | cytoplasmic | 1.1.1.100, 2.3.1.86, 2.3.1.85 | CPAR2_302650 or CPAR2_803490 or CPAR2_807400 or CPAR2_807400 or CPAR2_105380 | -
R04536__cyto: (3R)-3-Hydroxyoctanoyl-[acyl-carrier protein] + NADP+ <=> 3-Oxooctanoyl-[acp] + NADPH + H+ | C04620_(3R)-3-Hydroxyoctanoyl-[acyl-carrier protein] + C00006_NADP+ <-> C05750_3-Oxooctanoyl-[acp] + C00005_NADPH + C00080_H+ | cytoplasmic | 1.1.1.100, 2.3.1.86, 2.3.1.85 | CPAR2_803490 or CPAR2_807400 or CPAR2_302650 or CPAR2_105380 or CPAR2_807400 | -
R04753__cyto: Decanoyl-CoA + NADP+ <=> trans-Dec-2-enoyl-CoA + NADPH + H+ | C05274_Decanoyl-CoA + C00006_NADP+ <-> C00005_NADPH + C00080_H+ + C05275_trans-Dec-2-enoyl-CoA | cytoplasmic | 1.1.1.35, 1.1.1.211 | - | -
R04962__cyto: Decanoyl-[acp] + NADP+ => trans-Dec-2-enoyl-[acp] + NADPH + H+ | C00005_NADPH + C05754_trans-Dec-2-enoyl-[acp] + C00080_H+ -> C05755_Decanoyl-[acp] + C00006_NADP+ | cytoplasmic | 1.3.1.104, 1.3.1.39, 2.3.1.86, 2.3.1.85, 1.3.1.10 | CPAR2_807400 or CPAR2_804560 or CPAR2_302650 or CPAR2_504100 | -
R04953__cyto: (R)-3-Hydroxyhexanoyl-[acp] + NADP+ <=> 3-Oxohexanoyl-[acp] + NADPH + H+ | C05747_(R)-3-Hydroxyhexanoyl-[acp] + C00006_NADP+ <-> C00005_NADPH + C05746_3-Oxohexanoyl-[acp] + C00080_H+ | cytoplasmic | 1.1.1.100, 2.3.1.86, 2.3.1.85 | CPAR2_302650 or CPAR2_105380 or CPAR2_807400 or CPAR2_807400 or CPAR2_803490 | -
R04725__cyto: Dodecanoyl-[acyl-carrier protein] + NADP+ => trans-Dodec-2-enoyl-[acp] + NADPH + H+ | C00005_NADPH + C00080_H+ + C05758_trans-Dodec-2-enoyl-[acp] -> C05223_Dodecanoyl-[acyl-carrier protein] + C00006_NADP+ | cytoplasmic | 1.3.1.104, 1.3.1.39, 2.3.1.86, 2.3.1.85, 1.3.1.10 | CPAR2_804560 or CPAR2_504100 or CPAR2_807400 or CPAR2_302650 | -
R04543__cyto: (3R)-3-Hydroxypalmitoyl-[acyl-carrier protein] + NADP+ <=> 3-Oxohexadecanoyl-[acp] + NADPH + H+ | C00006_NADP+ + C04633_(3R)-3-Hydroxypalmitoyl-[acyl-carrier protein] <-> C00005_NADPH + C05762_3-Oxohexadecanoyl-[acp] + C00080_H+ | cytoplasmic | 1.1.1.100, 2.3.1.86, 2.3.1.85 | CPAR2_105380 or CPAR2_302650 or CPAR2_807400 or CPAR2_807400 or CPAR2_803490 | -
R07763__cyto: 3-Oxostearoyl-[acp] + NADPH + H+ <=> (R)-3-Hydroxyoctadecanoyl-[acp] + NADP+ | C16219_3-Oxostearoyl-[acp] + C00005_NADPH + C00080_H+ <-> C16220_(R)-3-Hydroxyoctadecanoyl-[acp] + C00006_NADP+ | cytoplasmic | 1.1.1.100 | CPAR2_105380 or CPAR2_807400 or CPAR2_803490 | -
R03776__cyto: Octanoyl-CoA + NADP+ <=> trans-Oct-2-enoyl-CoA + NADPH + H+ | C00006_NADP+ + C01944_Octanoyl-CoA <-> C05276_trans-Oct-2-enoyl-CoA + C00005_NADPH + C00080_H+ | cytoplasmic | 1.3.1.8 | - | -
R07761__cyto: (2E)-Octadecenoyl-CoA + NADPH + H+ <=> Stearoyl-CoA + NADP+ | C00005_NADPH + C16218_(2E)-Octadecenoyl-CoA + C00080_H+ <-> C00412_Stearoyl-CoA + C00006_NADP+ | cytoplasmic | 1.3.1.93 | CPAR2_110100 | -
R06985__cyto: trans-Hex-2-enoyl-CoA + NADPH + H+ <=> Hexanoyl-CoA + NADP+ | C00005_NADPH + C05271_trans-Hex-2-enoyl-CoA + C00080_H+ <-> C00006_NADP+ + C05270_Hexanoyl-CoA | cytoplasmic | 1.3.1.8 | - | -
R07759__cyto: 3-Oxostearoyl-CoA + NADPH + H+ <=> 3-Hydroxyoctadecanoyl-CoA + NADP+ | C00005_NADPH + C16216_3-Oxostearoyl-CoA + C00080_H+ <-> C16217_3-Hydroxyoctadecanoyl-CoA + C00006_NADP+ | cytoplasmic | 1.1.1.330 | CPAR2_205030 | -
R01278__cyto: Palmitoyl-CoA + NADP+ <=> trans-Hexadec-2-enoyl-CoA + NADPH + H+ | C00154_Palmitoyl-CoA + C00006_NADP+ <-> C00005_NADPH + C00080_H+ + C05272_trans-Hexadec-2-enoyl-CoA | cytoplasmic | 1.3.1.8 | - | -
R04956__cyto: Hexanoyl-[acp] + NADP+ => trans-Hex-2-enoyl-[acp] + NADPH + H+ | C00005_NADPH + C00080_H+ + C05748_trans-Hex-2-enoyl-[acp] -> C05749_Hexanoyl-[acp] + C00006_NADP+ | cytoplasmic | 1.3.1.104, 1.3.1.39, 2.3.1.86, 2.3.1.85, 1.3.1.10 | CPAR2_807400 or CPAR2_504100 or CPAR2_302650 or CPAR2_804560 | -
R03989__cyto: Tetradecanoyl-CoA + NADP+ <=> trans-Tetradec-2-enoyl-CoA + NADPH + H+ | C02593_Tetradecanoyl-CoA + C00006_NADP+ <-> C05273_trans-Tetradec-2-enoyl-CoA + C00005_NADPH + C00080_H+ | cytoplasmic | 1.3.1.8 | - | -
R04959__cyto: Octanoyl-[acp] + NADP+ => trans-Oct-2-enoyl-[acp] + NADPH + H+ | C00005_NADPH + C00080_H+ + C05751_trans-Oct-2-enoyl-[acp] -> C05752_Octanoyl-[acp] + C00006_NADP+ | cytoplasmic | 1.3.1.104, 1.3.1.39, 2.3.1.86, 2.3.1.85, 1.3.1.10 | CPAR2_804560 or CPAR2_504100 or CPAR2_302650 or CPAR2_807400 | -
R04534__cyto: (3R)-3-Hydroxydecanoyl-[acyl-carrier protein] + NADP+ <=> 3-Oxodecanoyl-[acp] + NADPH | C00006_NADP+ + C04619_(3R)-3-Hydroxydecanoyl-[acyl-carrier protein] <-> C00005_NADPH + C00080_H+ + C05753_3-Oxodecanoyl-[acp] | cytoplasmic | 1.1.1.100, 2.3.1.86, 2.3.1.85 | CPAR2_302650 or CPAR2_803490 or CPAR2_105380 or CPAR2_807400 or CPAR2_807400 | -
R04970__cyto: Hexadecanoyl-[acp] + NADP+ => trans-Hexadec-2-enoyl-[acp] + NADPH + H+ | C00005_NADPH + C00080_H+ + C05763_trans-Hexadec-2-enoyl-[acp] -> C05764_Hexadecanoyl-[acp] + C00006_NADP+ | cytoplasmic | 1.3.1.104, 1.3.1.39, 2.3.1.86, 2.3.1.85, 1.3.1.10 | CPAR2_807400 or CPAR2_504100 or CPAR2_804560 or CPAR2_302650 | -
R01706__cyto: Hexadecanoyl-[acp] + H2O <=> Acyl-carrier protein + Hexadecanoic acid | C05764_Hexadecanoyl-[acp] + C00001 <-> C00229_Acyl-carrier protein + C00249_Hexadecanoic acid | cytoplasmic | 3.1.2.14, 2.3.1.85 | CPAR2_302650 | -
R07762__cyto: Hexadecanoyl-[acp] + Malonyl-[acyl-carrier protein] <=> 3-Oxostearoyl-[acp] + Acyl-carrier protein + CO2 | C05764_Hexadecanoyl-[acp] + C01209_Malonyl-[acyl-carrier protein] <-> C16219_3-Oxostearoyl-[acp] + C00229_Acyl-carrier protein + C00011 | cytoplasmic | 2.3.1.199, 2.3.1.179 | CPAR2_211750 or CPAR2_807310 or CPAR2_201340 | -
R07758__cyto: Malonyl-CoA + Palmitoyl-CoA <=> 3-Oxostearoyl-CoA + CoA + CO2 | C00154_Palmitoyl-CoA + C00083_Malonyl-CoA <-> C00010_CoA + C16216_3-Oxostearoyl-CoA + C00011 | cytoplasmic | 2.3.1.199 | CPAR2_201340 or CPAR2_807310 or CPAR2_211750 | -
R03991__cyto: Tetradecanoyl-CoA + Acetyl-CoA <=> CoA + 3-Oxopalmitoyl-CoA | C00024_Acetyl-CoA + C02593_Tetradecanoyl-CoA <-> C00010_CoA + C05259_3-Oxopalmitoyl-CoA | cytoplasmic | 2.3.1.155, 2.3.1.16 | CPAR2_800020 or CPAR2_503690 or CPAR2_212970 | -
R07953__cyto: (4Z,7Z,10Z,13Z,16Z)-Docosapentaenoyl-CoA + Acetyl-CoA <=> CoA + (6Z,9Z,12Z,15Z,18Z)-3-Oxotetracosapentaenoyl-CoA | C00024_Acetyl-CoA + C16173_(4Z,7Z,10Z,13Z,16Z)-Docosapentaenoyl-CoA <-> C00010_CoA + C16389_(6Z,9Z,12Z,15Z,18Z)-3-Oxotetracosapentaenoyl-CoA | cytoplasmic | 2.3.1.176, 2.3.1.16 | CPAR2_212970 or CPAR2_800020 or CPAR2_503690 | -
R03778__cyto: Octanoyl-CoA + Acetyl-CoA <=> CoA + 3-Oxodecanoyl-CoA | C00024_Acetyl-CoA + C01944_Octanoyl-CoA <-> C00010_CoA + C05265_3-Oxodecanoyl-CoA | cytoplasmic | 2.3.1.16 | CPAR2_503690 or CPAR2_212970 or CPAR2_800020 | -
R01177__cyto: Acetyl-CoA + Butanoyl-CoA <=> CoA + 3-Oxohexanoyl-CoA | C00024_Acetyl-CoA + C00136_Butanoyl-CoA <-> C00010_CoA + C05269_3-Oxohexanoyl-CoA | cytoplasmic | 1.3.8.1 | - | -
R00238__cyto: 2 Acetyl-CoA <=> CoA + Acetoacetyl-CoA | 2 C00024_Acetyl-CoA <-> C00010_CoA + C00332_Acetoacetyl-CoA | cytoplasmic | 2.3.1.9, 2.3.1.16 | CPAR2_800020 or CPAR2_212810 or CPAR2_503690 or CPAR2_212970 | -
R03858__cyto: Lauroyl-CoA + Acetyl-CoA <=> CoA + 3-Oxotetradecanoyl-CoA | C00024_Acetyl-CoA + C01832_Lauroyl-CoA <-> C05261_3-Oxotetradecanoyl-CoA + C00010_CoA | cytoplasmic | 2.3.1.16 | CPAR2_212970 or CPAR2_800020 or CPAR2_503690 | -
R01624__cyto: Acetyl-CoA + Acyl-carrier protein <=> CoA + Acetyl-[acyl-carrier protein] | C00024_Acetyl-CoA + C00229_Acyl-carrier protein <-> C03939_Acetyl-[acyl-carrier protein] + C00010_CoA | cytoplasmic | 2.3.1.86, 2.3.1.85, 2.3.1.38 | CPAR2_302650 or CPAR2_807400 or CPAR2_302650 | -
R04747__cyto: Hexanoyl-CoA + Acetyl-CoA <=> CoA + 3-Oxooctanoyl-CoA | C00024_Acetyl-CoA + C05270_Hexanoyl-CoA <-> C00010_CoA + C05267_3-Oxooctanoyl-CoA | cytoplasmic | 2.3.1.16 | CPAR2_212970 or CPAR2_800020 or CPAR2_503690 | -
R04742__cyto: Decanoyl-CoA + Acetyl-CoA <=> CoA + 3-Oxododecanoyl-CoA | C00024_Acetyl-CoA + C05274_Decanoyl-CoA <-> C05263_3-Oxododecanoyl-CoA + C00010_CoA | cytoplasmic | 1.1.1.35, 1.1.1.211 | - | -
R01280__cyto: ATP + Hexadecanoic acid + CoA => AMP + Palmitoyl-CoA + Diphosphate | C00002_ATP + C00010_CoA + C00249_Hexadecanoic acid -> C00020_AMP + C00154_Palmitoyl-CoA + C00013_Diphosphate | cytoplasmic | 6.2.1.3 | CPAR2_102550 or CPAR2_805390 or CPAR2_500820 or CPAR2_807230 or CPAR2_805410 or CPAR2_805400 or CPAR2_805420 or CPAR2_102570 or CPAR2_200640 or CPAR2_701660 or CPAR2_807240 or CPAR2_102560 | -
R07937__cyto: (4Z,7Z,10Z,13Z,16Z,19Z)-Docosahexaenoyl-CoA + Acetyl-CoA <=> CoA + (6Z,9Z,12Z,15Z,18Z,21Z)-3-Oxotetracosahexaenoyl-CoA | C00024_Acetyl-CoA + C16169_(4Z,7Z,10Z,13Z,16Z,19Z)-Docosahexaenoyl-CoA <-> C00010_CoA + C16376_(6Z,9Z,12Z,15Z,18Z,21Z)-3-Oxotetracosahexaenoyl-CoA | cytoplasmic | 2.3.1.176, 2.3.1.16 | CPAR2_503690 or CPAR2_800020 or CPAR2_212970 | -
R04355__cyto: Acetyl-[acyl-carrier protein] + Malonyl-[acyl-carrier protein] => Acetoacetyl-[acp] + CO2 + Acyl-carrier protein | C03939_Acetyl-[acyl-carrier protein] + C01209_Malonyl-[acyl-carrier protein] -> C00229_Acyl-carrier protein + C05744_Acetoacetyl-[acp] + C00011 | cytoplasmic | 2.3.1.179, 2.3.1.86, 2.3.1.85 | CPAR2_807400 or CPAR2_302650 | -
R04967__cyto: Tetradecanoyl-[acp] + NADP+ => trans-Tetradec-2-enoyl-[acp] + NADPH + H+ | C05760_trans-Tetradec-2-enoyl-[acp] + C00005_NADPH + C00080_H+ -> C00006_NADP+ + C05761_Tetradecanoyl-[acp] | cytoplasmic | 1.3.1.104, 1.3.1.39, 2.3.1.86, 2.3.1.85, 1.3.1.10 | CPAR2_807400 or CPAR2_302650 or CPAR2_804560 or CPAR2_504100 | -
R04968__cyto: Tetradecanoyl-[acp] + Malonyl-[acyl-carrier protein] => 3-Oxohexadecanoyl-[acp] + CO2 + Acyl-carrier protein | C01209_Malonyl-[acyl-carrier protein] + C05761_Tetradecanoyl-[acp] -> C00229_Acyl-carrier protein + C05762_3-Oxohexadecanoyl-[acp] + C00011 | cytoplasmic | 2.3.1.179, 2.3.1.86, 2.3.1.85 | CPAR2_807400 or CPAR2_302650 | -
R04955__cyto: Hexanoyl-[acp] + NAD+ => trans-Hex-2-enoyl-[acp] + NADH + H+ | C00004_NADH + C00080_H+ + C05748_trans-Hex-2-enoyl-[acp] -> C05749_Hexanoyl-[acp] + C00003_NAD+ | cytoplasmic | 1.3.1.9 | CPAR2_302650 | -
R07765__cyto: (2E)-Octadecenoyl-[acp] + NADH + H+ <=> Octadecanoyl-[acyl-carrier protein] + NAD+ | C00004_NADH + C00080_H+ + C16221_(2E)-Octadecenoyl-[acp] <-> C04088_Octadecanoyl-[acyl-carrier protein] + C00003_NAD+ | cytoplasmic | 1.3.1.9 | CPAR2_302650 | -
R04957__cyto: Hexanoyl-[acp] + Malonyl-[acyl-carrier protein] => 3-Oxooctanoyl-[acp] + CO2 + Acyl-carrier protein | C05749_Hexanoyl-[acp] + C01209_Malonyl-[acyl-carrier protein] -> C05750_3-Oxooctanoyl-[acp] + C00229_Acyl-carrier protein + C00011 | cytoplasmic | 2.3.1.179, 2.3.1.86, 2.3.1.85 | CPAR2_807400 or CPAR2_302650 | -
R04969__cyto: Hexadecanoyl-[acp] + NAD+ => trans-Hexadec-2-enoyl-[acp] + NADH + H+ | C00004_NADH + C00080_H+ + C05763_trans-Hexadec-2-enoyl-[acp] -> C05764_Hexadecanoyl-[acp] + C00003_NAD+ | cytoplasmic | 1.3.1.9 | CPAR2_302650 | -
R04958__cyto: Octanoyl-[acp] + NAD+ => trans-Oct-2-enoyl-[acp] + NADH + H+ | C00004_NADH + C00080_H+ + C05751_trans-Oct-2-enoyl-[acp] -> C05752_Octanoyl-[acp] + C00003_NAD+ | cytoplasmic | 1.3.1.9 | CPAR2_302650 | -
R04960__cyto: Octanoyl-[acp] + Malonyl-[acyl-carrier protein] => 3-Oxodecanoyl-[acp] + CO2 + Acyl-carrier protein | C05752_Octanoyl-[acp] + C01209_Malonyl-[acyl-carrier protein] -> C00229_Acyl-carrier protein + C05753_3-Oxodecanoyl-[acp] + C00011 | cytoplasmic | 2.3.1.179, 2.3.1.86, 2.3.1.85 | CPAR2_807400 or CPAR2_302650 | -
R02222__cyto: Stearoyl-CoA + 2 Ferrocytochrome b5 + Oxygen + 2 H+ <=> Oleoyl-CoA + 2 Ferricytochrome b5 + 2 H2O | C00412_Stearoyl-CoA + C00007_Oxygen + 2 C00080_H+ + 2 C00999_Ferrocytochrome b5 <-> 2 C00996_Ferricytochrome b5 + C00510_Oleoyl-CoA + 2 C00001 | cytoplasmic | 1.14.19.1 | CPAR2_206900 or CPAR2_406570 | -
R04954__cyto: (R)-3-Hydroxyhexanoyl-[acp] <=> trans-Hex-2-enoyl-[acp] + H2O | C05747_(R)-3-Hydroxyhexanoyl-[acp] <-> C05748_trans-Hex-2-enoyl-[acp] + C00001 | cytoplasmic | 2.3.1.86, 2.3.1.85, 4.2.1.59 | CPAR2_302650 or CPAR2_807400 or CPAR2_302650 | -
R04544__cyto: (3R)-3-Hydroxypalmitoyl-[acyl-carrier protein] <=> trans-Hexadec-2-enoyl-[acp] + H2O | C04633_(3R)-3-Hydroxypalmitoyl-[acyl-carrier protein] <-> C05763_trans-Hexadec-2-enoyl-[acp] + C00001 | cytoplasmic | 2.3.1.86, 2.3.1.85, 4.2.1.59 | CPAR2_302650 or CPAR2_807400 or CPAR2_302650 | -
R07951__cyto: (3R,6Z,9Z,12Z,15Z,18Z)-3-Hydroxytetracosapentaenoyl-CoA <=> (2E,6Z,9Z,12Z,15Z,18Z)-Tetracosahexaenoyl-CoA + H2O | C16388_(3R,6Z,9Z,12Z,15Z,18Z)-3-Hydroxytetracosapentaenoyl-CoA <-> C16387_(2E,6Z,9Z,12Z,15Z,18Z)-Tetracosahexaenoyl-CoA + C00001 | cytoplasmic | 4.2.1.119 | CPAR2_503040 | -
R07760__cyto: 3-Hydroxyoctadecanoyl-CoA <=> (2E)-Octadecenoyl-CoA + H2O | C16217_3-Hydroxyoctadecanoyl-CoA <-> C16218_(2E)-Octadecenoyl-CoA + C00001 | cytoplasmic | 4.2.1.134 | CPAR2_704270 or CPAR2_704290 or CPAR2_203400 | -
R12205__cyto: Linoleoyl-CoA + 2 Ferrocytochrome b5 + Oxygen + 2 H+ <=> (9Z,12Z,15Z)-Octadecatrienoyl-CoA + 2 Ferricytochrome b5 + 2 H2O | C00007_Oxygen + C02050_Linoleoyl-CoA + 2 C00080_H+ + 2 C00999_Ferrocytochrome b5 <-> C16162_(9Z,12Z,15Z)-Octadecatrienoyl-CoA + 2 C00996_Ferricytochrome b5 + 2 C00001 | cytoplasmic | - | CPAR2_801860 | -
R04537__cyto: (3R)-3-Hydroxyoctanoyl-[acyl-carrier protein] <=> trans-Oct-2-enoyl-[acp] + H2O | C04620_(3R)-3-Hydroxyoctanoyl-[acyl-carrier protein] <-> C05751_trans-Oct-2-enoyl-[acp] + C00001 | cytoplasmic | 2.3.1.86, 2.3.1.85, 4.2.1.59 | CPAR2_302650 or CPAR2_807400 or CPAR2_302650 | -
R04535__cyto: (3R)-3-Hydroxydecanoyl-[acyl-carrier protein] <=> trans-Dec-2-enoyl-[acp] + H2O | C04619_(3R)-3-Hydroxydecanoyl-[acyl-carrier protein] <-> C05754_trans-Dec-2-enoyl-[acp] + C00001 | cytoplasmic | 2.3.1.86, 2.3.1.85, 4.2.1.59 | CPAR2_807400 or CPAR2_302650 or CPAR2_302650 | -
R11043__cyto: Oleoyl-CoA + 2 Ferrocytochrome b5 + Oxygen + 2 H+ <=> Linoleoyl-CoA + 2 Ferricytochrome b5 + 2 H2O | C00007_Oxygen + 2 C00080_H+ + C00510_Oleoyl-CoA + 2 C00999_Ferrocytochrome b5 <-> 2 C00996_Ferricytochrome b5 + C02050_Linoleoyl-CoA + 2 C00001 | cytoplasmic | 1.14.19.6 | CPAR2_603730 | -
R04965__cyto: (R)-3-Hydroxydodecanoyl-[acp] <=> trans-Dodec-2-enoyl-[acp] + H2O | C05757_(R)-3-Hydroxydodecanoyl-[acp] <-> C05758_trans-Dodec-2-enoyl-[acp] + C00001 | cytoplasmic | 2.3.1.86, 2.3.1.85, 4.2.1.59 | CPAR2_807400 or CPAR2_302650 or CPAR2_302650 | -
R04568__cyto: (3R)-3-Hydroxytetradecanoyl-[acyl-carrier protein] <=> trans-Tetradec-2-enoyl-[acp] + H2O | C04688_(3R)-3-Hydroxytetradecanoyl-[acyl-carrier protein] <-> C05760_trans-Tetradec-2-enoyl-[acp] + C00001 | cytoplasmic | 2.3.1.86, 2.3.1.85, 4.2.1.59 | CPAR2_302650 or CPAR2_807400 or CPAR2_302650 | -
R07935__cyto: (3R,6Z,9Z,12Z,15Z,18Z,21Z)-3-Hydroxytetracosahexaenoyl-CoA <=> (2E,6Z,9Z,12Z,15Z,18Z,21Z)-Tetracosaheptaenoyl-CoA + H2O | C16375_(3R,6Z,9Z,12Z,15Z,18Z,21Z)-3-Hydroxytetracosahexaenoyl-CoA <-> C16374_(2E,6Z,9Z,12Z,15Z,18Z,21Z)-Tetracosaheptaenoyl-CoA + C00001 | cytoplasmic | - | - | -
R07934__cyto: (6Z,9Z,12Z,15Z,18Z,21Z)-Tetracosahexaenoyl-CoA + Oxygen <=> (2E,6Z,9Z,12Z,15Z,18Z,21Z)-Tetracosaheptaenoyl-CoA + Hydrogen peroxide | C00007_Oxygen + C16168_(6Z,9Z,12Z,15Z,18Z,21Z)-Tetracosahexaenoyl-CoA <-> C00027_Hydrogen peroxide + C16374_(2E,6Z,9Z,12Z,15Z,18Z,21Z)-Tetracosaheptaenoyl-CoA | cytoplasmic | 1.3.3.6 | CPAR2_807720 or CPAR2_807700 or CPAR2_807710 or CPAR2_807600 | -
R07950__cyto: (6Z,9Z,12Z,15Z,18Z)-Tetracosapentaenoyl-CoA + Oxygen <=> (2E,6Z,9Z,12Z,15Z,18Z)-Tetracosahexaenoyl-CoA + Hydrogen peroxide | C00007_Oxygen + C16172_(6Z,9Z,12Z,15Z,18Z)-Tetracosapentaenoyl-CoA <-> C00027_Hydrogen peroxide + C16387_(2E,6Z,9Z,12Z,15Z,18Z)-Tetracosahexaenoyl-CoA | cytoplasmic | - | - | -
R04966__cyto: Tetradecanoyl-[acp] + NAD+ => trans-Tetradec-2-enoyl-[acp] + NADH + H+ | C05760_trans-Tetradec-2-enoyl-[acp] + C00004_NADH + C00080_H+ -> C00003_NAD+ + C05761_Tetradecanoyl-[acp] | cytoplasmic | 1.3.1.9 | CPAR2_302650 | -
R04724__cyto: Dodecanoyl-[acyl-carrier protein] + NAD+ => trans-Dodec-2-enoyl-[acp] + NADH + H+ | C00004_NADH + C00080_H+ + C05758_trans-Dodec-2-enoyl-[acp] -> C00003_NAD+ + C05223_Dodecanoyl-[acyl-carrier protein] | cytoplasmic | 1.3.1.9 | CPAR2_302650 | -
R04726__cyto: Dodecanoyl-[acyl-carrier protein] + Malonyl-[acyl-carrier protein] => 3-Oxotetradecanoyl-[acp] + CO2 + Acyl-carrier protein | C01209_Malonyl-[acyl-carrier protein] + C05223_Dodecanoyl-[acyl-carrier protein] -> C05759_3-Oxotetradecanoyl-[acp] + C00229_Acyl-carrier protein + C00011 | cytoplasmic | 2.3.1.179, 2.3.1.86, 2.3.1.85 | CPAR2_302650 or CPAR2_807400 | -
R04961__cyto: Decanoyl-[acp] + NAD+ => trans-Dec-2-enoyl-[acp] + NADH + H+ | C05754_trans-Dec-2-enoyl-[acp] + C00004_NADH + C00080_H+ -> C00003_NAD+ + C05755_Decanoyl-[acp] | cytoplasmic | 1.3.1.9 | CPAR2_302650 | -
R04963__cyto: Decanoyl-[acp] + Malonyl-[acyl-carrier protein] => 3-Oxododecanoyl-[acp] + CO2 + Acyl-carrier protein | C01209_Malonyl-[acyl-carrier protein] + C05755_Decanoyl-[acp] -> C05756_3-Oxododecanoyl-[acp] + C00229_Acyl-carrier protein + C00011 | cytoplasmic | 2.3.1.179, 2.3.1.86, 2.3.1.85 | CPAR2_807400 or CPAR2_302650 | -
R00742__cyto: ATP + Acetyl-CoA + HCO3- => ADP + Orthophosphate + Malonyl-CoA | C00024_Acetyl-CoA + C00002_ATP + C00080_H+ + C00288_HCO3- -> C00008_ADP + C00009_Orthophosphate + C00083_Malonyl-CoA | cytoplasmic | 6.4.1.2 | CPAR2_804060 or CPAR2_105520 | -
R04429__cyto: Butyryl-[acp] + NAD+ => But-2-enoyl-[acyl-carrier protein] + NADH + H+ | C04246_But-2-enoyl-[acyl-carrier protein] + C00004_NADH + C00080_H+ -> C00003_NAD+ + C05745_Butyryl-[acp] | cytoplasmic | 1.3.1.9 | CPAR2_302650 | -
R04952__cyto: Butyryl-[acp] + Malonyl-[acyl-carrier protein] => 3-Oxohexanoyl-[acp] + CO2 + Acyl-carrier protein | C01209_Malonyl-[acyl-carrier protein] + C05745_Butyryl-[acp] -> C00229_Acyl-carrier protein + C05746_3-Oxohexanoyl-[acp] + C00011 | cytoplasmic | 2.3.1.179, 2.3.1.86, 2.3.1.85 | CPAR2_807400 or CPAR2_302650 | -

Genes: CPAR2_807400, CPAR2_302650, CPAR2_801860, CPAR2_105380, CPAR2_803490, CPAR2_209830, CPAR2_504100, CPAR2_804560, CPAR2_204700, CPAR2_807600, CPAR2_807720, CPAR2_807710, CPAR2_807700, CPAR2_104150, CPAR2_211750, CPAR2_807310, CPAR2_201340, CPAR2_800020, CPAR2_503690, CPAR2_212970, CPAR2_503040, CPAR2_206900, CPAR2_406570, CPAR2_704270, CPAR2_704290, CPAR2_203400, CPAR2_110100, CPAR2_804060, CPAR2_105520, CPAR2_205030, CPAR2_212810, CPAR2_805390, CPAR2_102560, CPAR2_805410, CPAR2_102570, CPAR2_807240, CPAR2_500820, CPAR2_701660, CPAR2_102550, CPAR2_807230, CPAR2_805420, CPAR2_805400, CPAR2_200640, CPAR2_603730